AGORA2 Rhodococcus rhodochrous ATCC 17895: Histidine metabolism
Organism: Rhodococcus rhodochrous ATCC 17895
16 reactions and 31 genes.

1. ATP phosphoribosyltransferase, EC 2.4.2.17
   ATP + 5-Phospho-alpha-D-ribose 1-diphosphate → Diphosphate + 1-(5-Phosphoribosyl)-ATP  (cytosol)
   Genes: L299_RS0102240

2. phosphoribosyl-ATP pyrophosphatase, EC 3.6.1.31
   H2O + 1-(5-Phosphoribosyl)-ATP → H+ + Diphosphate + 1-(5-Phosphoribosyl)-AMP  (cytosol)
   Genes: L299_RS0102235 and L299_RS0113245

3. phosphoribosyl-AMP cyclohydrolase, EC 3.5.4.19
   H2O + 1-(5-Phosphoribosyl)-AMP → 1-(5-Phosphoribosyl)-5-[(5-phosphoribosylamino)methylideneamino]imidazole-4-carboxamide  (cytosol)
   Genes: L299_RS0113245 and L299_RS0102235

4. 1-(5-phosphoribosyl)-5-[(5-phosphoribosylamino)methylideneamino)imidazole-4-carboxamide isomerase, EC 5.3.1.16
   1-(5-Phosphoribosyl)-5-[(5-phosphoribosylamino)methylideneamino]imidazole-4-carboxamide ⇌ 5-[(5-phospho-1-deoxyribulos-1-ylamino)methylideneamino]-1-(5-phosphoribosyl)imidazole-4-carboxamide  (cytosol)
   Genes: L299_RS0113215

5. Imidazole-glycerol-3-phosphate synthase, EC 2.4.2.-
   L-glutamine + 5-[(5-phospho-1-deoxyribulos-1-ylamino)methylideneamino]-1-(5-phosphoribosyl)imidazole-4-carboxamide → 5-Amino-1-(5-Phospho-D-ribosyl)imidazole-4-carboxamide + D-erythro-1-(Imidazol-4-yl)glycerol 3-phosphate + L-glutamate + H+  (cytosol)
   Genes: L299_RS0113205 and L299_RS0113225

6. imidazoleglycerol-phosphate dehydratase, EC 4.2.1.19
   D-erythro-1-(Imidazol-4-yl)glycerol 3-phosphate → H2O + 3-(Imidazol-4-yl)-2-oxopropyl phosphate  (cytosol)
   Genes: L299_RS0113190

7. Histidinol-phosphate aminotransferase (EC 2.6.1.9)
   2-Oxoglutarate + L-Histidinol phosphate ⇌ L-glutamate + 3-(Imidazol-4-yl)-2-oxopropyl phosphate  (cytosol)
   Genes: L299_RS0113185 and (L299_RS0108990 or L299_RS0128175)

8. histidinol-phosphatase, EC 3.1.3.15
   H2O + L-Histidinol phosphate → L-Histidinol + phosphate  (cytosol)
   Genes: L299_RS0113220 or L299_RS0101180

9. L-histidinol:NAD+ oxidoreductase
   L-Histidinol + NAD+ ⇌ H+ + L-Histidinal + NADH  (cytosol)
   Genes: L299_RS0113180

10. L-histidinal:NAD+ oxidoreductase
   H2O + L-Histidinal + NAD+ → 2 H+ + L-histidine + NADH  (cytosol)
   Genes: L299_RS0113180

11. Histidase, EC 4.3.1.3
   L-histidine → Ammonium + Urocanate  (cytosol)
   Genes: L299_RS0108995

12. Urocanase, EC 4.2.1.49
   H2O + Urocanate → 4-Imidazolone-5-propanoate  (cytosol)
   Genes: L299_RS0108975

13. Imidazolonepropionase, EC 3.5.2.7
   4-Imidazolone-5-propanoate + H2O → N-Formimidoyl-L-glutamate + H+  (cytosol)
   Genes: L299_RS0108970

14. formimidoylglutamase, EC 3.5.3.8
   N-Formimidoyl-L-glutamate + H2O + H+ → Formamide + L-glutamate  (cytosol)
   Genes: L299_RS0108965

15. Imidazole Acetaldeyde Dehydrogenase, EC 1.2.1.3
   H2O + imidazole-4-acetaldehyde + NAD+ → 2 H+ + imidazol-4-ylacetate + NADH  (cytosol)
   Genes: L299_RS0114100 or L299_RS0113610 or L299_RS0125410 or L299_RS0120955 or L299_RS0111485 or L299_RS0130510 or L299_RS0131985 or L299_RS0104210 or L299_RS0120380 or L299_RS0113345 or L299_RS0127490 or L299_RS0112540

16. iad[c] amidohydrolase, EC 3.5.1.4
   H2O + Indole-3-acetamide → indole-3-acetate + Ammonium  (cytosol)
   Genes: L299_RS0117190 or L299_RS0100155

Genes: L299_RS0102240, L299_RS0108965, L299_RS0108995, L299_RS0113180, L299_RS0113220, L299_RS0101180, L299_RS0113185, L299_RS0108990, L299_RS0128175, L299_RS0113205, L299_RS0113225, L299_RS0113190, L299_RS0114100, L299_RS0113610, L299_RS0125410, L299_RS0120955, L299_RS0111485, L299_RS0130510, L299_RS0131985, L299_RS0104210, L299_RS0120380, L299_RS0113345, L299_RS0127490, L299_RS0112540, L299_RS0117190, L299_RS0100155, L299_RS0108970, L299_RS0113245, L299_RS0102235, L299_RS0113215, L299_RS0108975